Vitamin B2 metabolism in Salmonella enterica subsp enterica serovar Weltevreden str 2007 60 3289 1
Subsystem of AGORA2 Salmonella enterica subsp enterica serovar Weltevreden str 2007 60 3289 1, a genome-scale metabolic model of Salmonella enterica subsp enterica serovar Weltevreden str 2007 60 3289 1, version 2.01. It holds 13 reactions and 14 genes.

1. 3,4-Dihydroxy-2-butanone-4-phosphate synthase, EC 4.1.99.12
   D-ribulose 5-phosphate(2-) -> 3,4-dihydroxy-2-butanone 4-phosphate + Formate + H+  (cytosol)
   Genes: 936157.3.3404_6.peg

2. riboflavin synthase, EC 2.5.1.9
   4-(1-D-Ribitylamino)-5-aminouracil + 3,4-dihydroxy-2-butanone 4-phosphate -> 6,7-Dimethyl-8-(1-D-ribityl)lumazine + 2 H2O + phosphate  (cytosol)
   Genes: 936157.3.423_8.peg

3. riboflavin synthase, EC 2.5.1.9
   2 6,7-Dimethyl-8-(1-D-ribityl)lumazine -> 4-(1-D-Ribitylamino)-5-aminouracil + Riboflavin  (cytosol)
   Genes: 936157.3.1838_10.peg

4. Riboflavin Kinase, EC 2.7.1.26
   ATP + Riboflavin -> ADP + FMN + H+  (cytosol)
   Genes: 936157.3.4863_17_19.peg

5. FMN Adenylyltransferase, EC 2.7.7.2
   ATP + FMN + H+ -> FAD + Diphosphate  (cytosol)
   Genes: 936157.3.4863_17_19.peg

6. diaminohydroxyphosphoribosylaminopryrimidine deaminase (25drapp), EC 3.5.4.26
   2,5-Diamino-6-(ribosylamino)-4-(3H)-pyrimidinone 5-phosphate + H2O + H+ -> 5-Amino-6-(5-phosphoribosylamino)uracil + Ammonium  (cytosol)
   Genes: 936157.3.422_2_5.peg

7. 5-amino-6-(5-phosphoribosylamino)uracil reductase, EC 1.1.1.193
   5-Amino-6-(5-phosphoribosylamino)uracil + H+ + NADPH -> 5-Amino-6-(5-phosphoribitylamino)uracil + NADP+  (cytosol)
   Genes: 936157.3.422_2_5.peg

8. pyrimidine phosphatase, EC 3.1.3.-
   5-Amino-6-(5-phosphoribitylamino)uracil + H2O -> 4-(1-D-Ribitylamino)-5-aminouracil + phosphate  (cytosol)

9. Ferroxidase, EC 1.16.3.1
   4 Fe2+ + 4 H+ + O2 -> 4 Fe3+ + 2 H2O  (cytosol)
   Genes: Salmonella_enterica_subsp_enterica_serovar_Weltevreden_str_2007_60_3289_1__.RAST.CDS.4158

10. GTP cyclohydrolase II, EC 3.5.4.25
   GTP + 3 H2O -> 2,5-Diamino-6-hydroxy-4-(5-phosphoribosylamino)-pyrimidine + Formate + 2 H+ + Diphosphate  (cytosol)
   Genes: 936157.3.1533.peg

11. diaminohydroxyphosphoribosylaminopyrimidine deaminase, EC 3.5.4.26
   2,5-Diamino-6-hydroxy-4-(5-phosphoribosylamino)-pyrimidine + H2O + H+ -> 5-Amino-6-(5-phosphoribosylamino)uracil + Ammonium  (cytosol)
   Genes: Salmonella_enterica_subsp_enterica_serovar_Weltevreden_str_2007_60_3289_1__.RAST.CDS.4601 and Salmonella_enterica_subsp_enterica_serovar_Weltevreden_str_2007_60_3289_1__.RAST.CDS.4601

12. GTP diphosphokinase, EC 2.7.6.5
   ATP + GTP -> AMP + Guanosine 3-diphosphate 5-triphosphate + H+  (cytosol)
   Genes: Salmonella_enterica_subsp_enterica_serovar_Weltevreden_str_2007_60_3289_1__.RAST.CDS.1840 or Salmonella_enterica_subsp_enterica_serovar_Weltevreden_str_2007_60_3289_1__.RAST.CDS.1245

13. 5-Nucleotidase (dTMP), EC 3.1.3.35, 3.1.3.5, 3.1.3.89
   H2O + NMN -> phosphate + N-Ribosylnicotinamide  (cytosol)
   Genes: (Salmonella_enterica_subsp_enterica_serovar_Weltevreden_str_2007_60_3289_1__.RAST.CDS.216 or Salmonella_enterica_subsp_enterica_serovar_Weltevreden_str_2007_60_3289_1__.RAST.CDS.790 or Salmonella_enterica_subsp_enterica_serovar_Weltevreden_str_2007_60_3289_1__.RAST.CDS.4395) or Salmonella_enterica_subsp_enterica_serovar_Weltevreden_str_2007_60_3289_1__.RAST.CDS.301

Genes: 936157.3.422_2_5.peg, 936157.3.3404_6.peg, Salmonella_enterica_subsp_enterica_serovar_Weltevreden_str_2007_60_3289_1__.RAST.CDS.4601, Salmonella_enterica_subsp_enterica_serovar_Weltevreden_str_2007_60_3289_1__.RAST.CDS.4158, 936157.3.4863_17_19.peg, 936157.3.1533.peg, Salmonella_enterica_subsp_enterica_serovar_Weltevreden_str_2007_60_3289_1__.RAST.CDS.1840, Salmonella_enterica_subsp_enterica_serovar_Weltevreden_str_2007_60_3289_1__.RAST.CDS.1245, Salmonella_enterica_subsp_enterica_serovar_Weltevreden_str_2007_60_3289_1__.RAST.CDS.216, Salmonella_enterica_subsp_enterica_serovar_Weltevreden_str_2007_60_3289_1__.RAST.CDS.790, Salmonella_enterica_subsp_enterica_serovar_Weltevreden_str_2007_60_3289_1__.RAST.CDS.4395, Salmonella_enterica_subsp_enterica_serovar_Weltevreden_str_2007_60_3289_1__.RAST.CDS.301, 936157.3.423_8.peg, 936157.3.1838_10.peg